One subsystem of EMBL GEMs Edwardsiella anguillarum ET080813, a genome-scale metabolic model of Edwardsiella anguillarum ET080813: 13 reactions and 19 genes.
The model file names no subsystems; reactions are grouped by the subsystem or pathway that their identifiers have in BiGG, VMH, KEGG or MetaCyc, so a group may be only a fragment of its pathway.

1. Acetate kinase, EC 2.7.2.15
   Acetate + ATP <-> Acetyl phosphate + ADP  (cytosol)
   Genes: ackA or purT or tdcD

2. Phosphotransacetylase, EC 2.3.1.8
   Acetyl-CoA + Phosphate <-> Acetyl phosphate + CoA  (cytosol)
   Genes: pta

3. Acetyl-CoA synthetase, EC 6.2.1.1
   Acetate + ATP + CoA -> Acetyl-CoA + AMP + Diphosphate  (cytosol)
   Genes: acs

4. Acetaldehyde dehydrogenase (acetylating), EC 1.2.1.10
   Acetaldehyde + CoA + NAD+ <-> Acetyl-CoA + H+ + NADH  (cytosol)
   Genes: adhE

5. Acetaldehyde dehydrogenase
   Acetyl-CoA + 2 H+ + 2 NADH -> CoA + Ethanol + 2 NAD+  (cytosol)
   Genes: adhE

6. Alcohol dehydrogenase (ethanol), EC 1.1.1.71
   Ethanol + NAD+ <-> Acetaldehyde + H+ + NADH  (cytosol)
   Genes: frmA or adhE

7. D-Lactaldehyde NAD+ oxidoreductase (glutathione-formylating)
   Reduced glutathione + D-Lactaldehyde + NAD+ <-> H+ + (R)-S-Lactoylglutathione + NADH  (cytosol)
   Genes: frmA

8. D-lactate dehydrogenase, EC 1.1.1.28
   D-Lactate + NAD+ <-> H+ + NADH + Pyruvate  (cytosol)
   Genes: ETEE_RS17185 or dld

9. Pyruvate formate lyase, EC 2.3.1.54
   CoA + Pyruvate -> Acetyl-CoA + Formate  (cytosol)
   Genes: grcA or pflB or (grcA and pflA) or (pflB and pflA) or (pflA and pflB) or (ETEE_RS12700 and ETEE_RS12695) or (grcA and pflB and pflA) or (grcA and pflA and pflB)

10. Pyruvate flavodoxin oxidoreductase, EC 1.2.7.-, 1.2.7.1
   CoA + H+ + Pyruvate + Flavodoxin (oxidized) - obsolete -> Acetyl-CoA + CO2 + Flavodoxin (reduced) - obsolete  (cytosol)
   Genes: (nifJ and fldA) or (nifJ and fldB)

11. Pyruvate synthase
   CoA + 2 Flavodoxin semi oxidized + Pyruvate -> Acetyl-CoA + CO2 + 2 Flavodoxin reduced + H+  (cytosol)
   Genes: nifJ or (nifJ and fldA) or (nifJ and fldB)

12. Pyruvate decarboxylase, EC 4.1.1.1
   H+ + Pyruvate -> Acetaldehyde + CO2  (cytosol)
   Genes: ETEE_RS17975

13. Oxaloacetate decarboxylase, EC 4.1.1.3
   H+ + Oxaloacetate -> CO2 + Pyruvate  (cytosol)
   Genes: ETEE_RS15640

Subsystem: Pyruvate metabolism